Helicobacter_pylori_oki673_SEED_model (emmamglass/reconstructor): Pantothenate and CoA biosynthesis
Organism: Helicobacter pylori oki673
8 reactions and 5 genes.
The model file names no subsystems; reactions are grouped by the subsystem or pathway that their identifiers have in BiGG, VMH, KEGG or MetaCyc, so a group may be only a fragment of its pathway.

- ATP + PAN ⇌ ADP + H+ + 4-phosphopantothenate in the cytosol_0. ATP:pantothenate 4'-phosphotransferase (EC 2.7.1.33), encoded by fig|1382925.3.peg.901.
- CTP + L-Cysteine + 4-phosphopantothenate → PPi + CMP + 2 H+ + (R)-4'-Phosphopantothenoyl-L-cysteine in the cytosol_0. 4 Phosphopantothenate L cysteine ligase (EC 6.3.2.5), encoded by fig|1382925.3.peg.882.
- H+ + (R)-4'-Phosphopantothenoyl-L-cysteine → CO2 + Phosphopantetheine in the cytosol_0. N-[(R)-4'-Phosphopantothenoyl]-L-cysteine carboxy-lyase (EC 4.1.1.36), encoded by fig|1382925.3.peg.882 and fig|1382925.3.peg.882.
- ATP + Phosphopantetheine ⇌ PPi + Dephospho-CoA in the cytosol_0. ATP:pantetheine-4'-phosphate adenylyltransferase (EC 2.7.7.3), encoded by fig|1382925.3.peg.1495.
- ATP + Dephospho-CoA → ADP + CoA + H+ in the cytosol_0. ATP:dephospho-CoA 3'-phosphotransferase (EC 2.7.1.24), encoded by fig|1382925.3.peg.872.
- ATP + L-Cysteine + 4-phosphopantothenate → PPi + AMP + 2 H+ + (R)-4'-Phosphopantothenoyl-L-cysteine in the cytosol_0. 4 Phosphopantothenate L cysteine ligase (EC 6.3.2.5, 6.3.2.51), encoded by fig|1382925.3.peg.882.
- H2O + 3-Methyl-2-oxobutanoate + 5-10-Methylenetetrahydrofolate ⇌ Tetrahydrofolate + 2-Dehydropantoate in the cytosol_0. 5 10 Methylenetetrahydrofolate 3 methyl 2 oxobutanoate hydroxymethyltransferase (EC 2.1.2.11), encoded by fig|1382925.3.peg.413.
- apo-ACP + CoA → ACP + Adenosine 3-5-bisphosphate in the cytosol_0. CoA:apo-[acyl-carrier-protein] pantetheinephosphotransferase (EC 2.7.8.-, 2.7.8.7), encoded by unknown gene.